EMBL GEMs Geodermatophilus obscurus DSM 43161: Transport, Outer Membrane
Organism: Geodermatophilus obscurus DSM 43161
17 reactions and 1 gene.
The model file names no subsystems; reactions are grouped by the subsystem or pathway that their identifiers have in BiGG, VMH, KEGG or MetaCyc, so a group may be only a fragment of its pathway.

reaction | equation | compartment | EC | gene rule | PMID
3OXOADPt LPAREN ex RPAREN | 3-Oxoadipate [extracellular space] <-> 3-Oxoadipate [periplasm] | several | - | - | -
4-hydroxybenzaldehyde transport via diffusion (extracellular to periplasm) | 4-Hydroxybenzaldehyde [extracellular space] <-> 4-Hydroxybenzaldehyde [periplasm] | several | - | - | -
Adenosine transport via diffusion (extracellular to periplasm) | Adenosine [extracellular space] <-> Adenosine [periplasm] | several | - | - | -
Arsenate transporter (extracellular to periplasm) | Arsenate [extracellular space] <-> Arsenate [periplasm] | several | - | - | -
Benzaldehyde transport via diffusion (Extra-organism to periplasm) | Benzaldehyde [periplasm] <-> Benzaldehyde [extracellular space] | several | - | - | -
Benzoate transport via diffusion (extracellular to periplasm) | Benzoate [extracellular space] <-> Benzoate [periplasm] | several | - | - | -
Deoxyadenosine transport via diffusion (extracellular to periplasm) | Deoxyadenosine [extracellular space] <-> Deoxyadenosine [periplasm] | several | - | - | -
Deoxycytidine transport via diffusion (extracellular to periplasm) | Deoxycytidine [extracellular space] <-> Deoxycytidine [periplasm] | several | - | - | -
Fatty acid (dodecanoate) transport via facilitated irreversible diffusion (extracellular to periplasm) | Dodecanoate (n-C12:0) [extracellular space] -> Dodecanoate (n-C12:0) [periplasm] | several | - | - | -
4-hydroxyphenylacetate transport via diffusion (extracellular to periplasm) | 4-Hydroxyphenylacetate [extracellular space] <-> 4-Hydroxyphenylacetate [periplasm] | several | - | WP_075014382.1 | -
Inosine transport via diffusion (extracellular to periplasm) | Inosine [extracellular space] <-> Inosine [periplasm] | several | - | - | -
Oxalate:Formate antiporter (extracellular to periplasm) | Oxalate [extracellular space] <-> Oxalate [periplasm] | several | - | - | -
Protoheme transport irreversible out via diffusion (periplasm to extracellular) | Protoheme [periplasm] -> Protoheme [extracellular space] | several | - | - | -
Tetradecanoate transport via facilitated irreversible diffusion (extracellular to periplasm) | Tetradecanoate (n-C14:0) [extracellular space] -> Tetradecanoate (n-C14:0) [periplasm] | several | - | - | -
Tetradecenoate transport via facilitated irreversible diffusion (extracellular to periplasm) | Tetradecenoate (n-C14:1) [extracellular space] -> Tetradecenoate (n-C14:1) [periplasm] | several | - | - | -
Uridine transport via diffusion (extracellular to periplasm) | Uridine [extracellular space] <-> Uridine [periplasm] | several | - | - | -
Vanillin transport via diffusion  extracellular to periplasm | Vanillin [extracellular space] <-> Vanillin [periplasm] | several | - | - | -